bin10.fa_assembly.RAST.mdl (vicru93/Community-scale-metabolic-modelling-in-AD): Fructose and mannose metabolism
Organism: an organism or community that the file does not name
11 reactions and 13 genes.
The model file names no subsystems; reactions are grouped by the subsystem or pathway that their identifiers have in BiGG, VMH, KEGG or MetaCyc, so a group may be only a fragment of its pathway.

reaction | equation | compartment | EC | gene rule | PMID
D-Fructose 1-phosphate D-glyceraldehyde-3-phosphate-lyase | D-fructose-1-phosphate <=> Glycerone-phosphate + D-Glyceraldehyde | cytosol | 4.1.2.13 | bin10.fa_assembly.RAST.CDS.1993_mRNA and bin10.fa_assembly.RAST.CDS.1993 | -
GDP-L-fucose:NADP+ 4-oxidoreductase (3,5-epimerizing) | NADP + GDP-L-fucose <=> NADPH + H+ + GDP-4-dehydro-D-rhamnose | cytosol | 1.1.1.271 | bin10.fa_assembly.RAST.CDS.1138_mRNA and bin10.fa_assembly.RAST.CDS.1138 | -
D-Glucitol:NAD+ 2-oxidoreductase | NAD + Sorbitol <=> NADH + H+ + D-Fructose | cytosol | 1.1.1.15, 1.1.1.14 | bin10.fa_assembly.RAST.CDS.743_mRNA and bin10.fa_assembly.RAST.CDS.743 | -
L-fucose aldose-ketose-isomerase | L-Fucose <=> L-Fuculose | cytosol | 5.3.1.25, 5.3.1.3 | bin10.fa_assembly.RAST.CDS.244 | -
L-Rhamnose ketol-isomerase | L-Rhamnose <=> L-Rhamnulose | cytosol | 5.3.1.14 | bin10.fa_assembly.RAST.CDS.1501 | -
ATP:L-rhamnulose 1-phosphotransferase | ATP + L-Rhamnulose => ADP + H+ + L-Rhamnulose 1-phosphate | cytosol | 2.7.1.5 | bin10.fa_assembly.RAST.CDS.1500 and bin10.fa_assembly.RAST.CDS.1500_mRNA | -
L-Rhamnose ketol-isomerase | beta-L-Rhamnose <=> L-Rhamnulose | cytosol | 5.3.1.14 | bin10.fa_assembly.RAST.CDS.1501 | -
L-Rhamnose ketol-isomerase | alpha-L-Rhamnose <=> L-Rhamnulose | cytosol | 5.3.1.14 | bin10.fa_assembly.RAST.CDS.1501 | -
D-Mannose 6-phosphate 1,6-phosphomutase | D-mannose-6-phosphate <=> D-Mannose1-phosphate | cytosol | 5.4.2.8 | bin10.fa_assembly.RAST.CDS.804 | -
GTP:alpha-D-mannose-1-phosphate guanylyltransferase | GTP + D-Mannose1-phosphate => PPi + GDP-mannose | cytosol | 2.7.7.13 | bin10.fa_assembly.RAST.CDS.1134 and bin10.fa_assembly.RAST.CDS.1134_mRNA | -
GDP:D-mannose-1-phosphate guanylyltransferase | GDP + D-Mannose1-phosphate => Phosphate + GDP-mannose | cytosol | 2.7.7.22 | bin10.fa_assembly.RAST.CDS.1134 and bin10.fa_assembly.RAST.CDS.1134_mRNA | -

Genes: bin10.fa_assembly.RAST.CDS.1134, bin10.fa_assembly.RAST.CDS.1134_mRNA, bin10.fa_assembly.RAST.CDS.1500, bin10.fa_assembly.RAST.CDS.1500_mRNA, bin10.fa_assembly.RAST.CDS.1993_mRNA, bin10.fa_assembly.RAST.CDS.1993, bin10.fa_assembly.RAST.CDS.1138_mRNA, bin10.fa_assembly.RAST.CDS.1138, bin10.fa_assembly.RAST.CDS.743_mRNA, bin10.fa_assembly.RAST.CDS.743, bin10.fa_assembly.RAST.CDS.244, bin10.fa_assembly.RAST.CDS.1501, bin10.fa_assembly.RAST.CDS.804